# Cardiolipin Biosynthesis CL(15:1(9Z)/15:1(9Z)/18:0/24:1(11Z)) (PW012285)

Organism: Saccharomyces cerevisiae S288C
Source: YMDB

## Proteins
Probable 1-acyl-sn-glycerol-3-phosphate acyltransferase (SLC1, YDL052C, P33333); Glycerol-3-phosphate O-acyltransferase 1 (GPT1, YBL011W, P32784); Glycerol-3-phosphate O-acyltransferase 2 (GPT2, YKR067W, P36148); Lysophospholipid acyltransferase (ALE1, YOR175C, Q08548); CDP-diacylglycerol--glycerol-3-phosphate 3-phosphatidyltransferase (PGS1, YCL004W, P25578); Phosphatidate cytidylyltransferase (CDS1, YBR029C, P38221); Cardiolipin synthase (CRD1, YDL142C, Q07560); Lipase 5 (TGL5, YOR081C, Q12043); Lipase 4 (TGL4, YKR089C, P36165); Phosphatidylglycerophosphatase GEP4, mitochondrial (GEP4, YHR100C, P38812); Taz1p (N1NWI7); Cld1p (N1P9W4); Mitochondrial distribution and morphology protein 35 (MDM35, YKL053C-A, O60200); Mitochondrial distribution and morphology protein 10 (MDM10, YAL010C, P18409); Maintenance of mitochondrial morphology protein 1 (MMM1, YLL006W, P41800); Mitochondrial distribution and morphology protein 34 (MDM34, YGL219C, P53083); Phosphatidate cytidylyltransferase, mitochondrial (TAM41, YGR046W, P53230); Protein UPS1, mitochondrial (UPS1, YLR193C, Q05776); Lysophosphatidic acid:oleoyl-CoA acyltransferase 1 (LOA1, YPR139C, Q06508); Mitochondrial distribution and morphology protein 12 (MDM12, YOL009C, Q92328)

## Metabolites
Coenzyme A; Glycerol 3-phosphate; Pyrophosphate; LPA(16:0/0:0); Cytidine triphosphate; Palmityl-CoA; Dihydroxyacetone phosphate; Cytidine monophosphate; NADPH; NADP; hexadec-2-enoyl-CoA; palmitoyl-CoA; hydron; water; phosphate; PA(16:0/16:1(9Z)); CL(15:1(9Z)/15:1(9Z)/18:0/24:1(11Z)); 1-MLCL(0:0/16:0/16:0/16:0); 2-MLCL(16:0/16:0/16:0/0:0); CDP-DG(15:1(9Z)/15:1(9Z)); CDP-DG(18:0/24:1(11Z)); PA(15:1(9Z)/15:1(9Z)); PGP(15:1(9Z)/15:1(9Z)); PG(15:1(9Z)/15:1(9Z)); Glycerone phosphate

## Reactions of these enzymes among the pathway's metabolites
1. PA(15:1(9Z)/15:1(9Z)) + Hydrogen Ion + Cytidine triphosphate => Pyrophosphate + CDP-DG(15:1(9Z)/15:1(9Z)); enzyme: Phosphatidate cytidylyltransferase (CDS1), Phosphatidate cytidylyltransferase, mitochondrial (TAM41)
2. CDP-DG(15:1(9Z)/15:1(9Z)) + Glycerol 3-phosphate => PGP(15:1(9Z)/15:1(9Z)) + Hydrogen Ion + Cytidine monophosphate; enzyme: CDP-diacylglycerol--glycerol-3-phosphate 3-phosphatidyltransferase (PGS1)
3. PGP(15:1(9Z)/15:1(9Z)) + Water => Phosphate + PG(15:1(9Z)/15:1(9Z)); enzyme: Phosphatidylglycerophosphatase GEP4, mitochondrial (GEP4)
4. PG(15:1(9Z)/15:1(9Z)) + CDP-DG(18:0/24:1(11Z)) => Cytidine monophosphate + Hydrogen Ion + CL(15:1(9Z)/15:1(9Z)/18:0/24:1(11Z)); enzyme: Cardiolipin synthase (CRD1)
5. CL(15:1(9Z)/15:1(9Z)/18:0/24:1(11Z)) => 1-MLCL(0:0/16:0/16:0/16:0); enzyme: Cld1p (N1P9W4)
6. 2-MLCL(16:0/16:0/16:0/0:0) => CL(15:1(9Z)/15:1(9Z)/18:0/24:1(11Z)); enzyme: Taz1p (N1NWI7)